# Metabolic pathways - Knoellia sp. S7-12 (part 3 of 4)
KEGG pathway kno01100
Organism: Knoellia sp. S7-12 (Prokaryotes > Bacteria > Actinomycetota > Knoellia)
Projected from a reference pathway through KEGG orthologs, so not all of it need apply to this organism.
Only part of this genome's gene assignments is listed here.

Further reactions
- (3S)-Citramalyl-CoA <=> Acetyl-CoA + Pyruvate (R00237, EC 4.1.3.25). Catalysed by malyl-CoA/(S)-citramalyl-CoA lyase: V6K52_05950.
- Long-chain trans-2-enoyl-[acyl-carrier protein] => Long-chain acyl-[acyl-carrier protein]. Long-chain acyl-[acyl-carrier protein] + NAD+ <=> Long-chain trans-2-enoyl-[acyl-carrier protein] + NADH + H+ (R13261, EC 1.3.1.118). Catalysed by meromycolic acid enoyl-[acyl-carrier protein] reductase: fabI (V6K52_10020).
- Very-long-chain trans-2-enoyl-[acyl-carrier protein] => Very-long-chain acyl-[acyl-carrier protein]. Very-long-chain acyl-[acyl-carrier protein] + NAD+ <=> Very-long-chain trans-2-enoyl-[acyl-carrier protein] + NADH + H+ (R13265, EC 1.3.1.118). Catalysed by meromycolic acid enoyl-[acyl-carrier protein] reductase: fabI.
- Ultra-long-chain mono-unsaturated trans-2-enoyl-[acyl-carrier protein] <=> Ultra-long-chain mono-unsaturated acyl-[acyl-carrier protein]. Ultra-long-chain mono-unsaturated acyl-[acyl-carrier protein] + NAD+ <=> Ultra-long-chain mono-unsaturated trans-2-enoyl-[acyl-carrier protein] + NADH + H+ (R13269, EC 1.3.1.118). Catalysed by meromycolic acid enoyl-[acyl-carrier protein] reductase: fabI.
- Ultra-long-chain di-unsaturated trans-2-enoyl-[acyl-carrier protein] <=> Ultra-long-chain di-unsaturated acyl-[acyl-carrier protein]. Ultra-long-chain di-unsaturated acyl-[acyl-carrier protein] + NAD+ <=> Ultra-long-chain di-unsaturated trans-2-enoyl-[acyl-carrier protein] + NADH + H+ (R13273, EC 1.3.1.118). Catalysed by meromycolic acid enoyl-[acyl-carrier protein] reductase: fabI.
- 4-Hydroxy-2-oxopentanoate <=> Pyruvate + Acetaldehyde. Acetaldehyde + Pyruvate <=> 4-Hydroxy-2-oxopentanoate (R00750, EC 4.1.3.39). Catalysed by 4-hydroxy 2-oxovalerate aldolase: dmpG (V6K52_03545).
- (2S)-Ethylmalonyl-CoA <=> (2R)-Ethylmalonyl-CoA (R09979, EC 5.1.99.1). Catalysed by methylmalonyl-CoA/ethylmalonyl-CoA epimerase: mce.
- 2-Oxoglutarate <=> L-Glutamate. L-Glutamate + NADP+ + H2O <=> 2-Oxoglutarate + Ammonia + NADPH + H+ (R00248, EC 1.4.1.13). Catalysed by glutamate synthase (NADPH) large chain: gltB (V6K52_09545).
- D-Erythrose 4-phosphate + Glycerone phosphate <=> Sedoheptulose 1,7-bisphosphate. Sedoheptulose 1,7-bisphosphate <=> Glycerone phosphate + D-Erythrose 4-phosphate (R01829, EC 4.1.2.13). Catalysed by fructose-bisphosphate aldolase, class II: fbaA.
- 5'-Methylthioadenosine <=> S-Methyl-5-thio-D-ribose 1-phosphate. 5'-Methylthioadenosine + Orthophosphate <=> Adenine + S-Methyl-5-thio-D-ribose 1-phosphate (R01402, EC 2.4.2.28). Catalysed by purine-nucleoside/S-methyl-5'-thioadenosine phosphorylase / adenosine deaminase: pgeF.
- Cobalt-dihydro-precorrin 6 <=> Cobalt-precorrin 7. Cobalt-dihydro-precorrin 6 + S-Adenosyl-L-methionine <=> Cobalt-precorrin 7 + S-Adenosyl-L-homocysteine + CO2 (R07774, EC 2.1.1.196). Catalysed by precorrin-6B C5,15-methyltransferase / cobalt-precorrin-6B C5,C15-methyltransferase: cbiE (V6K52_13095).
- Cobalt-precorrin 7 <=> Cobalt-precorrin 8. Cobalt-precorrin 7 + S-Adenosyl-L-methionine <=> Cobalt-precorrin 8 + S-Adenosyl-L-homocysteine (R07775, EC 2.1.1.289). Catalysed by precorrin-6B C5,15-methyltransferase / cobalt-precorrin-6B C5,C15-methyltransferase: cbiE.
- Phosphoenolpyruvate <=> Pyruvate. ATP + Pyruvate <=> ADP + Phosphoenolpyruvate (R00200, EC 2.7.1.40). Catalysed by pyruvate kinase: pyk (V6K52_09555).
- 5-Aminopentanoate <=> 5-Oxopentanoate. 5-Aminopentanoate + 2-Oxoglutarate <=> 5-Oxopentanoate + L-Glutamate (R02274, EC 2.6.1.48). Catalysed by 4-aminobutyrate aminotransferase / (S)-3-amino-2-methylpropionate transaminase / 5-aminovalerate transaminase: gabT (V6K52_06755).
- (S)-2-Hydroxyglutarate <=> 2-Oxoglutarate. (S)-2-Hydroxyglutarate + Quinone <=> 2-Oxoglutarate + Hydroquinone (R12217, EC 1.1.5.13). Catalysed by (S)-2-hydroxyglutarate dehydrogenase: lhgO (V6K52_17925).
- Chorismate <=> Isochorismate (R01717, EC 5.4.4.2). Catalysed by menaquinone-specific isochorismate synthase: V6K52_04640.
- Isochorismate <=> 2-Succinyl-5-enolpyruvyl-6-hydroxy-3-cyclohexene-1-carboxylate. Isochorismate + 2-Oxoglutarate <=> 2-Succinyl-5-enolpyruvyl-6-hydroxy-3-cyclohexene-1-carboxylate + CO2 (R08165, EC 2.2.1.9). Catalysed by 2-succinyl-5-enolpyruvyl-6-hydroxy-3-cyclohexene-1-carboxylate synthase: menD (V6K52_04625).
- 2-Succinylbenzoate <=> 2-Succinylbenzoyl-CoA. ATP + 2-Succinylbenzoate + CoA <=> AMP + Diphosphate + 2-Succinylbenzoyl-CoA (R04030, EC 6.2.1.26). Catalysed by o-succinylbenzoate---CoA ligase: menE (V6K52_04510).
- Precorrin 5 <=> Precorrin 6X. Precorrin 6X + Acetate + S-Adenosyl-L-homocysteine <=> Precorrin 5 + S-Adenosyl-L-methionine + H2O (R05219, EC 2.1.1.152). Catalysed by precorrin-6A synthase: cobF (V6K52_13055).
- Precorrin 6Y <=> Precorrin 8X. 2 S-Adenosyl-L-methionine + Precorrin 6Y <=> 2 S-Adenosyl-L-homocysteine + Precorrin 8X + CO2 (R05149, EC 2.1.1.132). Catalysed by precorrin-6B C5,15-methyltransferase / cobalt-precorrin-6B C5,C15-methyltransferase: cbiE.
- Hydrogenobyrinate a,c diamide <=> Cob(II)yrinate a,c diamide. Hydrogenobyrinate a,c diamide + Cobalt ion + ATP + H2O <=> Cob(II)yrinate a,c diamide + Orthophosphate + ADP + H+ (R05227, EC 6.6.1.2). Catalysed by cobaltochelatase CobN: cobN (V6K52_13070).
- Glycine <=> L-Serine. 5,10-Methylenetetrahydrofolate + Glycine + H2O <=> Tetrahydrofolate + L-Serine (R00945, EC 2.1.2.1). Catalysed by glycine hydroxymethyltransferase: glyA (V6K52_06440).
- Malonyl-[acp] methyl ester <=> 3-Ketoglutaryl-[acp] methyl ester. Malonyl-[acp] methyl ester + Malonyl-[acyl-carrier protein] <=> 3-Ketoglutaryl-[acp] methyl ester + CO2 + Acyl-carrier protein (R10115, EC 2.3.1.179). Catalysed by 3-oxoacyl-[acyl-carrier-protein] synthase II: fabF.
- Glutaryl-[acp] methyl ester <=> 3-Ketopimeloyl-[acp] methyl ester. Glutaryl-[acp] methyl ester + Malonyl-[acyl-carrier protein] <=> 3-Ketopimeloyl-[acp] methyl ester + CO2 + Acyl-carrier protein (R10119, EC 2.3.1.179). Catalysed by 3-oxoacyl-[acyl-carrier-protein] synthase II: fabF.
- GTP <=> 2,5-Diamino-6-(5-phospho-D-ribosylamino)pyrimidin-4(3H)-one. GTP + 4 H2O <=> Formate + 2,5-Diamino-6-(5-phospho-D-ribosylamino)pyrimidin-4(3H)-one + 2 Orthophosphate (R00425, EC 3.5.4.25). Catalysed by GTP cyclohydrolase II: ribA (V6K52_01765); 3,4-dihydroxy 2-butanone 4-phosphate synthase / GTP cyclohydrolase II: ribB (V6K52_09450).
- 2,5-Diamino-6-(5-phospho-D-ribosylamino)pyrimidin-4(3H)-one <=> 5-Amino-6-(5'-phosphoribosylamino)uracil. 2,5-Diamino-6-(5-phospho-D-ribosylamino)pyrimidin-4(3H)-one + H2O <=> 5-Amino-6-(5'-phosphoribosylamino)uracil + Ammonia (R03459, EC 3.5.4.26). Catalysed by diaminohydroxyphosphoribosylaminopyrimidine deaminase / 5-amino-6-(5-phosphoribosylamino)uracil reductase: ribD (V6K52_09435).
- 5-Amino-6-(5'-phosphoribosylamino)uracil <=> 5-Amino-6-(5'-phospho-D-ribitylamino)uracil. 5-Amino-6-(5'-phospho-D-ribitylamino)uracil + NADP+ <=> 5-Amino-6-(5'-phosphoribosylamino)uracil + NADPH + H+ (R03458, EC 1.1.1.193). Catalysed by diaminohydroxyphosphoribosylaminopyrimidine deaminase / 5-amino-6-(5-phosphoribosylamino)uracil reductase: ribD.
- D-Ribulose 5-phosphate <=> L-3,4-Dihydroxybutan-2-one 4-phosphate. D-Ribulose 5-phosphate <=> L-3,4-Dihydroxybutan-2-one 4-phosphate + Formate (R07281, EC 4.1.99.12). Catalysed by 3,4-dihydroxy 2-butanone 4-phosphate synthase / GTP cyclohydrolase II: ribB.
- 5-Amino-6-(1-D-ribitylamino)uracil + L-3,4-Dihydroxybutan-2-one 4-phosphate <=> 6,7-Dimethyl-8-(D-ribityl)lumazine. 5-Amino-6-(1-D-ribitylamino)uracil + L-3,4-Dihydroxybutan-2-one 4-phosphate <=> 6,7-Dimethyl-8-(D-ribityl)lumazine + 2 H2O + Orthophosphate (R04457, EC 2.5.1.78). Catalysed by 6,7-dimethyl-8-ribityllumazine synthase: ribH (V6K52_09455).
- Thiamin monophosphate <=> Thiamin diphosphate. ATP + Thiamin monophosphate <=> ADP + Thiamin diphosphate (R00617, EC 2.7.4.16). Catalysed by thiamine-monophosphate kinase: thiL (V6K52_13675).
- O-Succinyl-L-homoserine <=> L-Cystathionine. O-Succinyl-L-homoserine + L-Cysteine <=> L-Cystathionine + Succinate (R03260, EC 2.5.1.48). Catalysed by cystathionine gamma-synthase: V6K52_15770.
- L-Homocysteine <=> L-Methionine. 5-Methyltetrahydrofolate + L-Homocysteine <=> Tetrahydrofolate + L-Methionine (R00946, EC 2.1.1.13). Catalysed by 5-methyltetrahydrofolate--homocysteine methyltransferase: metH (V6K52_10310).
- Cob(II)yrinate a,c diamide <=> Adenosyl cobyrinate a,c diamide. 2 ATP + 2 Cob(II)yrinate a,c diamide + [Reduced NADPH---hemoprotein reductase] <=> 2 Triphosphate + 2 Adenosyl cobyrinate a,c diamide + [Oxidized NADPH---hemoprotein reductase] (R12184, EC 2.5.1.17). Catalysed by cob(I)alamin adenosyltransferase: cobO (V6K52_13105).
- Adenosyl cobyrinate hexaamide <=> Adenosyl cobinamide. ATP + Adenosyl cobyrinate hexaamide + (R)-1-Aminopropan-2-ol <=> ADP + Orthophosphate + Adenosyl cobinamide (R07302, EC 6.3.1.10). Catalysed by adenosylcobinamide-phosphate synthase: cbiB (V6K52_13130).
- Adenosyl cobyrinate hexaamide <=> Adenosyl cobinamide phosphate. Adenosyl cobyrinate hexaamide + D-1-Aminopropan-2-ol O-phosphate + ATP <=> Adenosyl cobinamide phosphate + ADP + Orthophosphate (R06529, EC 6.3.1.10). Catalysed by adenosylcobinamide-phosphate synthase: cbiB.
- Dimethylbenzimidazole <=> N1-(5-Phospho-alpha-D-ribosyl)-5,6-dimethylbenzimidazole. Nicotinate D-ribonucleotide + Dimethylbenzimidazole <=> Nicotinate + N1-(5-Phospho-alpha-D-ribosyl)-5,6-dimethylbenzimidazole + H+ (R04148, EC 2.4.2.21). Catalysed by nicotinate-nucleotide--dimethylbenzimidazole phosphoribosyltransferase: bluB (V6K52_13065).
- 2-Hydroxy-6-ketononatrienedioate <=> 2-Hydroxy-2,4-pentadienoate. 2-Hydroxy-6-ketononatrienedioate + H2O <=> 2-Hydroxy-2,4-pentadienoate + Fumarate (R06789, EC 3.7.1.14). Catalysed by 2-hydroxy-6-oxonona-2,4-dienedioate hydrolase: V6K52_03575.
- 5-Carboxy-2-pentenoyl-CoA <=> (3S)-3-Hydroxyadipyl-CoA. 5-Carboxy-2-pentenoyl-CoA + H2O <=> (3S)-3-Hydroxyadipyl-CoA (R06942, EC 4.2.1.17). Catalysed by 3-hydroxyacyl-CoA dehydrogenase / enoyl-CoA hydratase / 3-hydroxybutyryl-CoA epimerase: V6K52_02165.
- (3S)-3-Hydroxyadipyl-CoA <=> 3-Oxoadipyl-CoA. (3S)-3-Hydroxyadipyl-CoA + NAD+ <=> 3-Oxoadipyl-CoA + NADH + H+ (R06941, EC 1.1.1.35). Catalysed by 3-hydroxyacyl-CoA dehydrogenase / enoyl-CoA hydratase / 3-hydroxybutyryl-CoA epimerase: V6K52_02165.
- L-Tryptophan <=> L-Formylkynurenine. L-Tryptophan + Oxygen <=> L-Formylkynurenine (R00678, EC 1.13.11.11). Catalysed by tryptophan 2,3-dioxygenase: kynA (V6K52_18790).
- (Z)-But-2-ene-1,2,3-tricarboxylate <=> (2S,3R)-3-Hydroxybutane-1,2,3-tricarboxylate. (2S,3R)-3-Hydroxybutane-1,2,3-tricarboxylate <=> (Z)-But-2-ene-1,2,3-tricarboxylate + H2O (R04425, EC 4.2.1.99). Catalysed by aconitate hydratase A / 2-methylisocitrate dehydratase: acnA.
- L-Leucine <=> 4-Methyl-2-oxopentanoate. L-Leucine + 2-Oxoglutarate <=> 4-Methyl-2-oxopentanoate + L-Glutamate (R01090, EC 2.6.1.42). Catalysed by branched-chain amino acid aminotransferase: V6K52_11075.
- 4-Methyl-2-oxopentanoate + Thiamin diphosphate <=> 3-Methyl-1-hydroxybutyl-ThPP + CO2 (R07601, EC 1.2.4.4). Catalysed by 2-oxoisovalerate dehydrogenase E1 component subunit alpha: pdhA (V6K52_01585).
- 3-Methyl-1-hydroxybutyl-ThPP + Enzyme N6-(lipoyl)lysine <=> [Dihydrolipoyllysine-residue (2-methylpropanoyl)transferase] S-(3-methylbutanoyl)dihydrolipoyllysine + Thiamin diphosphate (R07602, EC 1.2.4.4). Catalysed by 2-oxoisovalerate dehydrogenase E1 component subunit alpha: pdhA.
- D-Fructose 6-phosphate <=> D-Mannose 6-phosphate. D-Mannose 6-phosphate <=> D-Fructose 6-phosphate (R00772, EC 5.3.1.8). Catalysed by mannose-6-phosphate isomerase: V6K52_15590.
- Oxaloacetate <=> L-Aspartate. L-Aspartate + 2-Oxoglutarate <=> Oxaloacetate + L-Glutamate (R00355, EC 2.6.1.1). Catalysed by aspartate aminotransferase: V6K52_15780.
- Benzoate <=> (1R,6S)-1,6-Dihydroxycyclohexa-2,4-diene-1-carboxylate. Benzoate + NADH + H+ + Oxygen <=> (1R,6S)-1,6-Dihydroxycyclohexa-2,4-diene-1-carboxylate + NAD+ (R05621, EC 1.14.12.10). Catalysed by benzoate/toluate 1,2-dioxygenase subunit alpha: benA (V6K52_03925); benzoate/toluate 1,2-dioxygenase subunit beta: benB (V6K52_03920).
- Toluate <=> cis-1,2-Dihydroxy-4-methylcyclohexa-3,5-diene-1-carboxylate. Toluate + Oxygen + NADH + H+ <=> cis-1,2-Dihydroxy-4-methylcyclohexa-3,5-diene-1-carboxylate + NAD+ (R05290, EC 1.14.12.-). Catalysed by benzoate/toluate 1,2-dioxygenase subunit alpha: benA; benzoate/toluate 1,2-dioxygenase subunit beta: benB.
- o-Toluate <=> 1,2-Dihydroxy-6-methylcyclohexa-3,5-dienecarboxylate. o-Toluate + Oxygen + NADH + H+ <=> 1,2-Dihydroxy-6-methylcyclohexa-3,5-dienecarboxylate + NAD+ (R05428, EC 1.14.12.-). Catalysed by benzoate/toluate 1,2-dioxygenase subunit alpha: benA; benzoate/toluate 1,2-dioxygenase subunit beta: benB.
- m-Methylbenzoate <=> 1,6-Dihydroxy-5-methylcyclohexa-2,4-dienecarboxylate. m-Methylbenzoate + NADH + Oxygen + H+ <=> 1,6-Dihydroxy-5-methylcyclohexa-2,4-dienecarboxylate + NAD+ (R05665, EC 1.14.12.-). Catalysed by benzoate/toluate 1,2-dioxygenase subunit alpha: benA; benzoate/toluate 1,2-dioxygenase subunit beta: benB.
- Indoleglycerol phosphate <=> Indole. Indoleglycerol phosphate <=> Indole + D-Glyceraldehyde 3-phosphate (R02340, EC 4.2.1.20). Catalysed by tryptophan synthase alpha chain: trpA (V6K52_09525).
- 2-Dehydro-3-deoxy-D-arabino-heptonate 7-phosphate <=> 3-Dehydroquinate. 2-Dehydro-3-deoxy-D-arabino-heptonate 7-phosphate <=> 3-Dehydroquinate + Orthophosphate (R03083, EC 4.2.3.4). Catalysed by 3-dehydroquinate synthase: aroB (V6K52_09140).
- 3-Dehydroquinate <=> 3-Dehydroshikimate. 3-Dehydroquinate <=> 3-Dehydroshikimate + H2O (R03084, EC 4.2.1.10). Catalysed by 3-dehydroquinate dehydratase II: aroQ (V6K52_05040).
- Shikimate 3-phosphate <=> 5-O-(1-Carboxyvinyl)-3-phosphoshikimate. Phosphoenolpyruvate + Shikimate 3-phosphate <=> Orthophosphate + 5-O-(1-Carboxyvinyl)-3-phosphoshikimate (R03460, EC 2.5.1.19). Catalysed by 3-phosphoshikimate 1-carboxyvinyltransferase: aroA (V6K52_06250).
- 5-O-(1-Carboxyvinyl)-3-phosphoshikimate <=> Chorismate. 5-O-(1-Carboxyvinyl)-3-phosphoshikimate <=> Chorismate + Orthophosphate (R01714, EC 4.2.3.5). Catalysed by chorismate synthase: aroC (V6K52_09130).
- Acetate <=> Acetyl-CoA. ATP + Acetate + CoA <=> AMP + Diphosphate + Acetyl-CoA (R00235, EC 6.2.1.1). Catalysed by acetyl-CoA synthetase: acs (V6K52_03040).
- 5,10-Methylenetetrahydrofolate <=> 5-Methyltetrahydrofolate. 5-Methyltetrahydrofolate + NAD+ <=> 5,10-Methylenetetrahydrofolate + NADH + H+ (R07168, EC 1.5.1.54). Catalysed by methylenetetrahydrofolate reductase (NADH): metF (V6K52_11700).
- 2-Oxo-3-hydroxy-4-phosphobutanoate <=> O-Phospho-4-hydroxy-L-threonine. O-Phospho-4-hydroxy-L-threonine + 2-Oxoglutarate <=> 2-Oxo-3-hydroxy-4-phosphobutanoate + L-Glutamate (R05085, EC 2.6.1.52). Catalysed by phosphoserine aminotransferase: serC.
- Pyridoxine phosphate <=> Pyridoxal phosphate. Pyridoxine phosphate + Oxygen <=> Hydrogen peroxide + Pyridoxal phosphate (R00278, EC 1.4.3.5). Catalysed by pyridoxamine 5'-phosphate oxidase: pdxH (V6K52_12380).
- Adenosine <=> Inosine. Adenosine + H2O <=> Inosine + Ammonia (R01560, EC 3.5.4.4). Catalysed by purine-nucleoside/S-methyl-5'-thioadenosine phosphorylase / adenosine deaminase: pgeF.
- Inosine <=> Hypoxanthine. Inosine + Orthophosphate <=> Hypoxanthine + alpha-D-Ribose 1-phosphate (R01863, EC 2.4.2.1). Catalysed by purine-nucleoside/S-methyl-5'-thioadenosine phosphorylase / adenosine deaminase: pgeF.
- Thiamin monophosphate <=> Thiamine. Thiamin monophosphate + H2O <=> Thiamine + Orthophosphate (R02135, EC 3.1.3.100). Catalysed by ribosome biogenesis GTPase / thiamine phosphate phosphatase: rsgA (V6K52_06245).
- UDP-N-acetyl-alpha-D-glucosamine <=> UDP-2-acetamido-2,6-dideoxy-beta-L-arabino-hexos-4-ulose. UDP-N-acetyl-alpha-D-glucosamine <=> UDP-2-acetamido-2,6-dideoxy-beta-L-arabino-hexos-4-ulose + H2O (R09697, EC 4.2.1.115). Catalysed by UDP-N-acetylglucosamine 4,6-dehydratase: pseB (V6K52_14635).
- 2-trans,6-trans-Farnesal <=> Farnesoic acid. 2-trans,6-trans-Farnesal + NAD+ + H2O <=> Farnesoic acid + NADH + H+ (R08146, EC 1.2.1.3). Catalysed by aldehyde dehydrogenase (NAD+): V6K52_14925.
- (2S)-2-Phospholactate <=> (2S)-Lactyl-2-diphospho-5'-guanosine. (2S)-2-Phospholactate + GTP <=> (2S)-Lactyl-2-diphospho-5'-guanosine + Diphosphate (R09397, EC 2.7.7.68). Catalysed by 2-phospho-L-lactate/phosphoenolpyruvate guanylyltransferase: cofC (V6K52_13710).
- (2S)-Lactyl-2-diphospho-5'-guanosine + 7,8-Didemethyl-8-hydroxy-5-deazariboflavin <=> Coenzyme F420-0. 7,8-Didemethyl-8-hydroxy-5-deazariboflavin + (2S)-Lactyl-2-diphospho-5'-guanosine <=> Coenzyme F420-0 + GMP (R09398, EC 2.7.8.28). Catalysed by LPPG:FO 2-phospho-L-lactate transferase: cofD (V6K52_14450).
- Urate <=> 5-Hydroxyisourate. Urate + Oxygen + H2O <=> 5-Hydroxyisourate + Hydrogen peroxide (R02106, EC 1.7.3.3). Catalysed by urate oxidase: pucL (V6K52_18100).
- 5-Hydroxyisourate <=> 5-Hydroxy-2-oxo-4-ureido-2,5-dihydro-1H-imidazole-5-carboxylate. 5-Hydroxyisourate + H2O <=> 5-Hydroxy-2-oxo-4-ureido-2,5-dihydro-1H-imidazole-5-carboxylate (R06601, EC 3.5.2.17). Catalysed by 5-hydroxyisourate hydrolase: uraH (V6K52_18115).
- (S)-Allantoin <=> Allantoate. (S)-Allantoin + H2O <=> Allantoate (R02425, EC 3.5.2.5). Catalysed by allantoinase: allB (V6K52_18170).
- L-Threonine <=> 2-Oxobutanoate. L-Threonine <=> 2-Oxobutanoate + Ammonia (R00996, EC 4.3.1.19). Catalysed by threonine dehydratase: ilvA (V6K52_04730), ilvA (V6K52_15745).
- (Gal)1 (GlcNAc)2 (S)1 <=> (Gal)1 (GlcNAc)1 (S)1. G13074 + H2O <=> G01391 + N-Acetyl-D-glucosamine (R07809, EC 3.2.1.52). Catalysed by hexosaminidase: V6K52_15990.
- (Gal)1 (GlcNAc)2 (S)2 <=> (Gal)1 (GlcNAc)1 (S)1. G13073 + H2O <=> G01391 + N-Acetyl-D-glucosamine 6-sulfate (R07810, EC 3.2.1.52). Catalysed by hexosaminidase: V6K52_15990.
- L-Serine <=> O-Acetyl-L-serine. L-Serine + Acetyl-CoA <=> O-Acetyl-L-serine + CoA (R00586, EC 2.3.1.30). Catalysed by serine O-acetyltransferase: cysE (V6K52_01995).
- 1-(2-Carboxyphenylamino)-1-deoxy-D-ribulose 5-phosphate <=> Indoleglycerol phosphate. 1-(2-Carboxyphenylamino)-1-deoxy-D-ribulose 5-phosphate <=> Indoleglycerol phosphate + CO2 + H2O (R03508, EC 4.1.1.48). Catalysed by indole-3-glycerol phosphate synthase: trpC (V6K52_09515).
- Indoleglycerol phosphate <=> L-Tryptophan. L-Serine + Indoleglycerol phosphate <=> L-Tryptophan + D-Glyceraldehyde 3-phosphate + H2O (R02722, EC 4.2.1.20). Catalysed by tryptophan synthase alpha chain: trpA.
- L-Arginine <=> L-Ornithine + Urea. L-Arginine + H2O <=> L-Ornithine + Urea (R00551, EC 3.5.3.1). Catalysed by arginase: V6K52_04825.
- L-Tyrosine <=> 3-(4-Hydroxyphenyl)pyruvate. L-Tyrosine + 2-Oxoglutarate <=> 3-(4-Hydroxyphenyl)pyruvate + L-Glutamate (R00734, EC 2.6.1.1). Catalysed by aspartate aminotransferase: V6K52_15780.
- 4-Fumarylacetoacetate <=> Acetoacetate + Fumarate. Acetoacetate + Fumarate <=> 4-Fumarylacetoacetate + H2O (R01364, EC 3.7.1.2). Catalysed by fumarylacetoacetase: fahA (V6K52_07010).
- 3-Oxopropanoate <=> Acetyl-CoA. 3-Oxopropanoate + CoA + NAD+ <=> Acetyl-CoA + CO2 + NADH + H+ (R00705, EC 1.2.1.18, 1.2.1.27). Catalysed by malonate-semialdehyde dehydrogenase (acetylating) / methylmalonate-semialdehyde dehydrogenase: V6K52_03870.
- 3-Oxopropanoate <=> Acetyl-CoA. 3-Oxopropanoate + CoA + NADP+ <=> Acetyl-CoA + CO2 + NADPH + H+ (R00706, EC 1.2.1.18). Catalysed by malonate-semialdehyde dehydrogenase (acetylating) / methylmalonate-semialdehyde dehydrogenase: V6K52_03870.
- dTDP-3-methyl-4-oxo-2,6-dideoxy-D-glucose <=> dTDP-3-methyl-4-oxo-2,6-dideoxy-L-allose (R08934, EC 5.1.3.-). Catalysed by 5-epimerase: rfbC (V6K52_15030).
- dTDP-4-oxo-2,6-dideoxy-D-allose <=> dTDP-4-oxo-2,6-dideoxy-L-mannose (R06433, EC 5.1.3.-). Catalysed by 5-epimerase: rfbC.
- dTDP-3-N,N-dimethylamino-2,3,6-trideoxy-4-keto-D-glucose <=> dTDP-3-N,N-dimethylamino-4-oxo-2,3,6-trideoxy-L-allose (R11046, EC 5.1.3.-). Catalysed by 5-epimerase: rfbC.
- L-Serine <=> Pyruvate. L-Serine <=> Pyruvate + Ammonia (R00220, EC 4.3.1.19). Catalysed by threonine dehydratase: ilvA.
- 3-Aminopropanal <=> beta-Alanine. 3-Aminopropanal + NAD+ + H2O <=> beta-Alanine + NADH + H+ (R00904, EC 1.2.1.3). Catalysed by aldehyde dehydrogenase (NAD+): V6K52_14925.
- D-Glucose 1-phosphate <=> dTDP-glucose. dTTP + D-Glucose 1-phosphate <=> Diphosphate + dTDP-glucose (R02328, EC 2.7.7.24). Catalysed by glucose-1-phosphate thymidylyltransferase: rfbA (V6K52_15035).
- Agmatine <=> Putrescine. Agmatine + H2O <=> Putrescine + Urea (R01157, EC 3.5.3.11). Catalysed by agmatinase: speB (V6K52_05075).
- N4-Acetylaminobutanal <=> 4-Acetamidobutanoate. N4-Acetylaminobutanal + NAD+ + H2O <=> 4-Acetamidobutanoate + NADH + H+ (R05050, EC 1.2.1.3). Catalysed by aldehyde dehydrogenase (NAD+): V6K52_14925.
- L-Glutamate <=> L-Glutamyl 5-phosphate. ATP + L-Glutamate <=> ADP + L-Glutamyl 5-phosphate (R00239, EC 2.7.2.11). Catalysed by glutamate 5-kinase: proB (V6K52_12860).
- Sulfate <=> Adenylyl sulfate. ATP + Sulfate <=> Diphosphate + Adenylyl sulfate (R00529, EC 2.7.7.4). Catalysed by sulfate adenylyltransferase subunit 2: cysD (V6K52_11500).
- (R)-2-Methylmalate <=> 2-Methylmaleate. (R)-2-Methylmalate <=> 2-Methylmaleate + H2O (R03896, EC 4.2.1.35). Catalysed by 3-isopropylmalate/(R)-2-methylmalate dehydratase large subunit: leuC; 3-isopropylmalate/(R)-2-methylmalate dehydratase small subunit: leuD.
- 2-Methylmaleate <=> D-erythro-3-Methylmalate. 2-Methylmaleate + H2O <=> D-erythro-3-Methylmalate (R03898, EC 4.2.1.35). Catalysed by 3-isopropylmalate/(R)-2-methylmalate dehydratase large subunit: leuC; 3-isopropylmalate/(R)-2-methylmalate dehydratase small subunit: leuD.
- dTDP-4-dehydro-beta-L-rhamnose <=> dTDP-L-rhamnose. dTDP-L-rhamnose + NADP+ <=> dTDP-4-dehydro-beta-L-rhamnose + NADPH + H+ (R02777, EC 1.1.1.133). Catalysed by dTDP-4-dehydrorhamnose reductase: rfbD (V6K52_15045).
- 2,5-Dioxopentanoate <=> 2-Oxoglutarate. 2,5-Dioxopentanoate + NADP+ + H2O <=> 2-Oxoglutarate + NADPH + H+ (R00264, EC 1.2.1.3). Catalysed by aldehyde dehydrogenase (NAD+): V6K52_14925.
- Prephenate <=> Phenylpyruvate. Prephenate <=> Phenylpyruvate + H2O + CO2 (R01373, EC 4.2.1.51). Catalysed by prephenate dehydratase: pheA (V6K52_01215).
- Phenylpyruvate <=> L-Phenylalanine. L-Phenylalanine + 2-Oxoglutarate <=> Phenylpyruvate + L-Glutamate (R00694, EC 2.6.1.1). Catalysed by aspartate aminotransferase: V6K52_15780.
- 4-Aminobutanoate <=> Succinate semialdehyde. 4-Aminobutanoate + 2-Oxoglutarate <=> Succinate semialdehyde + L-Glutamate (R01648, EC 2.6.1.19). Catalysed by 4-aminobutyrate aminotransferase / (S)-3-amino-2-methylpropionate transaminase / 5-aminovalerate transaminase: gabT.
- CDP-diacylglycerol <=> Phosphatidylserine. CDP-diacylglycerol + L-Serine <=> CMP + Phosphatidylserine (R01800, EC 2.7.8.8). Catalysed by CDP-diacylglycerol---serine O-phosphatidyltransferase: pssA (V6K52_09910).
- L-Arogenate <=> L-Phenylalanine. L-Arogenate <=> L-Phenylalanine + H2O + CO2 (R00691, EC 4.2.1.51). Catalysed by prephenate dehydratase: pheA.
- L-Glutamate 5-semialdehyde <=> L-Glutamate. L-Glutamate 5-semialdehyde + NADP+ + H2O <=> L-Glutamate + NADPH + H+ (R13148, EC 1.2.1.88). Catalysed by 1-pyrroline-5-carboxylate dehydrogenase: pruA (V6K52_14260).
- UDP-N-acetyl-alpha-D-glucosamine <=> UDP-N-acetyl-D-mannosamine (R00420, EC 5.1.3.14). Catalysed by UDP-N-acetylglucosamine 2-epimerase (non-hydrolysing): wecB (V6K52_19745).
- Ubiquinone + NADH + H+ => Ubiquinol + NAD+. Ubiquinone + NADH + H+ + 4 H+ <=> Ubiquinol + NAD+ + 4 H+ (R11945, EC 7.1.1.2). Catalysed by NADH-quinone oxidoreductase subunit A: V6K52_04795; NADH-quinone oxidoreductase subunit D: V6K52_04670; NADH-quinone oxidoreductase subunit F: nuoF (V6K52_04680); NADH-quinone oxidoreductase subunit K: nuoK (V6K52_04705), nuoK (V6K52_04890); NADH-quinone oxidoreductase subunit L: nuoL (V6K52_04710).
- D-Ribose 5-phosphate + D-Glyceraldehyde 3-phosphate + L-Glutamine <=> Pyridoxal phosphate. D-Ribose 5-phosphate + D-Glyceraldehyde 3-phosphate + L-Glutamine <=> Pyridoxal phosphate + L-Glutamate + 3 H2O + Orthophosphate (R10089, EC 4.3.3.6). Catalysed by pyridoxal 5'-phosphate synthase pdxS subunit: pdxS (V6K52_10925); pyridoxal 5'-phosphate synthase pdxT subunit: pdxT (V6K52_10890).
- 2-Oxoadipate <=> Glutaryl-CoA. 2-Oxoadipate + CoA + NAD+ <=> Glutaryl-CoA + CO2 + NADH + H+ (R01933, EC 1.2.1.-). Catalysed by dihydrolipoyl dehydrogenase: lpdA.
- Malonyl-[acyl-carrier protein] + Hexadecanoyl-[acp] <=> 3-Oxostearoyl-[acp]. Hexadecanoyl-[acp] + Malonyl-[acyl-carrier protein] <=> 3-Oxostearoyl-[acp] + Acyl-carrier protein + CO2 (R07762, EC 2.3.1.179). Catalysed by 3-oxoacyl-[acyl-carrier-protein] synthase II: fabF.
- CoA <=> Acyl-carrier protein. CoA + Apo-[acyl-carrier protein] <=> Adenosine 3',5'-bisphosphate + Acyl-carrier protein (R01625, EC 2.7.8.-). Catalysed by 4'-phosphopantetheinyl transferase: V6K52_07260.
- (S)-3-Hydroxybutanoyl-CoA <=> (R)-3-Hydroxybutanoyl-CoA (R03276, EC 5.1.2.3). Catalysed by 3-hydroxyacyl-CoA dehydrogenase / enoyl-CoA hydratase / 3-hydroxybutyryl-CoA epimerase: V6K52_02165.
- Butanoyl-CoA <=> Crotonoyl-CoA. Butanoyl-CoA + NADP+ <=> Crotonoyl-CoA + NADPH + H+ (R09738, EC 1.3.1.86). Catalysed by crotonyl-CoA reductase: ccrA (V6K52_06580).
- 3-Oxopropanoate <=> beta-Alanine. beta-Alanine + 2-Oxoglutarate <=> 3-Oxopropanoate + L-Glutamate (R00908, EC 2.6.1.19). Catalysed by 4-aminobutyrate aminotransferase / (S)-3-amino-2-methylpropionate transaminase / 5-aminovalerate transaminase: gabT.
- L-Glutamate <=> L-Glutamine. L-Glutamine + H2O <=> L-Glutamate + Ammonia (R00256, EC 6.3.5.5). Catalysed by carbamoyl-phosphate synthase large subunit: carB; carbamoyl-phosphate synthase small subunit: carA.
- L-Glutamate <=> D-Glutamate (R00260, EC 5.1.1.3). Catalysed by glutamate racemase: murI (V6K52_07195).
- 2-Oxoglutarate <=> L-Glutamate. 2 L-Glutamate + NADP+ <=> L-Glutamine + 2-Oxoglutarate + NADPH + H+ (R00114, EC 1.4.1.13). Catalysed by glutamate synthase (NADPH) large chain: gltB.
- L-Glutamate <=> (S)-1-Pyrroline-5-carboxylate. (S)-1-Pyrroline-5-carboxylate + NAD+ + 2 H2O <=> L-Glutamate + NADH + H+ (R00707, EC 1.2.1.88). Catalysed by 1-pyrroline-5-carboxylate dehydrogenase: pruA.
- Glyoxylate <=> 2-Hydroxy-3-oxopropanoate. 2 Glyoxylate <=> 2-Hydroxy-3-oxopropanoate + CO2 (R00013, EC 4.1.1.47). Catalysed by tartronate-semialdehyde synthase: gcl (V6K52_18155).
- (4R)-4-Hydroxy-2-oxoglutarate <=> L-erythro-4-Hydroxyglutamate. L-erythro-4-Hydroxyglutamate + 2-Oxoglutarate <=> (4R)-4-Hydroxy-2-oxoglutarate + L-Glutamate (R05052, EC 2.6.1.1). Catalysed by aspartate aminotransferase: V6K52_15780.
- L-erythro-4-Hydroxyglutamate <=> L-1-Pyrroline-3-hydroxy-5-carboxylate. L-1-Pyrroline-3-hydroxy-5-carboxylate + NAD+ + 2 H2O <=> L-erythro-4-Hydroxyglutamate + NADH + H+ (R04444, EC 1.2.1.88). Catalysed by 1-pyrroline-5-carboxylate dehydrogenase: pruA.
- L-erythro-4-Hydroxyglutamate <=> L-1-Pyrroline-3-hydroxy-5-carboxylate. L-1-Pyrroline-3-hydroxy-5-carboxylate + NADP+ + 2 H2O <=> L-erythro-4-Hydroxyglutamate + NADPH + H+ (R04445, EC 1.2.1.88). Catalysed by 1-pyrroline-5-carboxylate dehydrogenase: pruA.
- L-erythro-4-Hydroxyglutamate <=> L-4-Hydroxyglutamate semialdehyde. L-erythro-4-Hydroxyglutamate + NADH + H+ <=> L-4-Hydroxyglutamate semialdehyde + NAD+ + H2O (R05051, EC 1.2.1.88). Catalysed by 1-pyrroline-5-carboxylate dehydrogenase: pruA.
- Pyridoxine <=> Pyridoxine phosphate. ATP + Pyridoxine <=> ADP + Pyridoxine phosphate (R01909, EC 2.7.1.35). Catalysed by pyridoxine kinase: pdxY (V6K52_12855).
- L-Threonine <=> L-2-Amino-3-oxobutanoic acid. L-Threonine + NAD+ <=> L-2-Amino-3-oxobutanoic acid + NADH + H+ (R01465, EC 1.1.1.103). Catalysed by threonine 3-dehydrogenase: tdh (V6K52_03110).
- Acetate <=> Acetyl adenylate. ATP + Acetate <=> Diphosphate + Acetyl adenylate (R00316, EC 6.2.1.1). Catalysed by acetyl-CoA synthetase: acs.
- Acetyl adenylate <=> Acetyl-CoA. Acetyl adenylate + CoA <=> AMP + Acetyl-CoA (R00236, EC 6.2.1.1). Catalysed by acetyl-CoA synthetase: acs.
- Acetaldehyde <=> Acetate. Acetaldehyde + NAD+ + H2O <=> Acetate + NADH + H+ (R00710, EC 1.2.1.3). Catalysed by aldehyde dehydrogenase (NAD+): V6K52_14925.
- L-Cysteate <=> 3-Sulfopyruvate. L-Cysteate + 2-Oxoglutarate <=> 3-Sulfopyruvate + L-Glutamate (R02433, EC 2.6.1.1). Catalysed by aspartate aminotransferase: V6K52_15780.
- 3-Sulfinylpyruvate <=> 3-Sulfino-L-alanine. 3-Sulfino-L-alanine + 2-Oxoglutarate <=> 3-Sulfinylpyruvate + L-Glutamate (R02619, EC 2.6.1.1). Catalysed by aspartate aminotransferase: V6K52_15780.
- Mercaptopyruvate <=> L-Cysteine. L-Cysteine + 2-Oxoglutarate <=> Mercaptopyruvate + Glutamate (R00896, EC 2.6.1.1). Catalysed by aspartate aminotransferase: V6K52_15780.
- Phosphoenolpyruvate <=> Pyruvate. Nucleoside triphosphate + Pyruvate <=> NDP + Phosphoenolpyruvate (R02320, EC 2.7.1.40). Catalysed by pyruvate kinase: pyk.
- Phosphoenolpyruvate <=> Enolpyruvoyl-2-diphospho-5'-guanosine. Phosphoenolpyruvate + GTP <=> Enolpyruvoyl-2-diphospho-5'-guanosine + Diphosphate (R12646, EC 2.7.7.105). Catalysed by 2-phospho-L-lactate/phosphoenolpyruvate guanylyltransferase: cofC.
- Enolpyruvoyl-2-diphospho-5'-guanosine <=> Dehydro coenzyme F420-0. Enolpyruvoyl-2-diphospho-5'-guanosine + 7,8-Didemethyl-8-hydroxy-5-deazariboflavin <=> GMP + Dehydro coenzyme F420-0 (R12648, EC 2.7.8.28). Catalysed by LPPG:FO 2-phospho-L-lactate transferase: cofD.
- 2-Oxoglutarate <=> Succinyl-CoA. 2-Oxoglutarate + CoA + NAD+ <=> Succinyl-CoA + CO2 + NADH + H+ (R08549, EC 1.2.1.105). Catalysed by dihydrolipoyl dehydrogenase: lpdA.
- 2-Hydroxy-2,4-pentadienoate <=> 2-Hydroxy-6-oxonona-2,4-diene-1,9-dioate. 2-Hydroxy-2,4-pentadienoate + Succinate <=> 2-Hydroxy-6-oxonona-2,4-diene-1,9-dioate + H2O (R02603, EC 3.7.1.14). Catalysed by 2-hydroxy-6-oxonona-2,4-dienedioate hydrolase: V6K52_03575.
- 2-Methylprop-2-enoyl-CoA <=> (S)-3-Hydroxyisobutyryl-CoA. 2-Methylprop-2-enoyl-CoA + H2O <=> (S)-3-Hydroxyisobutyryl-CoA (R04224, EC 4.2.1.17). Catalysed by 3-hydroxyacyl-CoA dehydrogenase / enoyl-CoA hydratase / 3-hydroxybutyryl-CoA epimerase: V6K52_02165.
- (S)-Methylmalonate semialdehyde <=> Propanoyl-CoA. (S)-Methylmalonate semialdehyde + CoA + NAD+ <=> Propanoyl-CoA + CO2 + NADH + H+ (R00935, EC 1.2.1.27). Catalysed by malonate-semialdehyde dehydrogenase (acetylating) / methylmalonate-semialdehyde dehydrogenase: V6K52_03870.
- (S)-Methylmalonate semialdehyde <=> Methylmalonate. (S)-Methylmalonate semialdehyde + NAD+ + H2O <=> Methylmalonate + NADH + H+ (R03869, EC 1.2.1.3). Catalysed by aldehyde dehydrogenase (NAD+): V6K52_14925.
- (S)-Methylmalonate semialdehyde <=> L-3-Aminoisobutanoate. L-3-Aminoisobutanoate + 2-Oxoglutarate <=> (S)-Methylmalonate semialdehyde + L-Glutamate (R04188, EC 2.6.1.22). Catalysed by 4-aminobutyrate aminotransferase / (S)-3-amino-2-methylpropionate transaminase / 5-aminovalerate transaminase: gabT.
- L-Phenylalanine <=> 2-Phenylacetamide. L-Phenylalanine + Oxygen <=> 2-Phenylacetamide + CO2 (R00698, EC 1.11.1.21). Catalysed by catalase-peroxidase: katG (V6K52_00555).
- 4-Coumaryl alcohol <=> p-Hydroxyphenyl lignin (R04007, EC 1.11.1.21). Catalysed by catalase-peroxidase: katG.
- Coniferyl alcohol <=> Guaiacyl lignin (R02596, EC 1.11.1.21). Catalysed by catalase-peroxidase: katG.
